Purine metabolism in Paenibacillus ihumii AT5
Subsystem of EMBL GEMs Paenibacillus ihumii AT5, a genome-scale metabolic model of Paenibacillus ihumii AT5. It holds 3 reactions and 2 genes.
The model file names no subsystems; reactions are grouped by the subsystem or pathway that their identifiers have in BiGG, VMH, KEGG or MetaCyc, so a group may be only a fragment of its pathway.

1. Allantoin transport in via proton symport (ALLTNt2r)
   Allantoin [extracellular space] + H+ [extracellular space] <=> Allantoin [cytosol] + H+ [cytosol]

2. Gnnuc (GNNUC), EC 3.2.2.8
   Guanosine + H2O => Guanine + D-Ribose  (cytosol)
   Genes: WP_083485190.1

3. Nucleoside diphosphate kinase  ATPIDP (NDPK9), EC 2.7.4.6
   ATP + IDP => ADP + ITP  (cytosol)
   Genes: WP_055107769.1